One subsystem of SRR9205841.asm1 (Gibbons-Lab/2021_microbiome_course_data), a genome-scale metabolic model of an organism or community that the file does not name: 59 reactions and 32 genes.
The model file names no subsystems; reactions are grouped by the subsystem or pathway that their identifiers have in BiGG, VMH, KEGG or MetaCyc, so a group may be only a fragment of its pathway.

1. 2-Acetolactate methylmutase
   (S)-2-Acetolactate -> 2-Oxo-3-hydroxyisovalerate  (cytosol)
   Genes: k141_504_136

2. (R)-2,3-Dihydroxy-3-methylbutanoate:NADP+ oxidoreductase
   (R)-2,3-Dihydroxy-3-methylbutanoate + Nicotinamide adenine dinucleotide phosphate <-> 2-Oxo-3-hydroxyisovalerate + H+ + Nicotinamide adenine dinucleotide phosphate - reduced  (cytosol)
   Genes: k141_504_136

3. 2 methylbutanal dehydrogenase acid forming
   2 methylbutyraldehyde + H2O + Nicotinamide adenine dinucleotide <-> 2 methyl butanoic acid + 2 H+ + Nicotinamide adenine dinucleotide - reduced  (cytosol)

4. Acetolactate synthase, EC 2.2.1.6
   (S)-2-Acetolactate + Thiamine diphosphate <-> Hydroxy ethyl Thiamin diphosphate + Pyruvate  (cytosol)
   Genes: k141_140_4 or k141_554_122

5. O3-Acetyl-L-serine acetate-lyase (adding hydrogen sulfide)
   O-Acetyl-L-serine + Reduced thioredoxin + Thiosulfate -> Acetate + L-Cysteine + Sulfite + Oxidized thioredoxin + H+  (cytosol)
   Genes: k141_13_140

6. Aspartate transaminase
   2-Oxoglutarate + L-Cysteine -> L-Glutamate + Mercaptopyruvate  (cytosol)
   Genes: k141_273_5

7. Aminopeptidase
   Ala L glu L + H2O <-> L-Alanine + L-Glutamate  (cytosol)
   Genes: k141_44_19

8. L-alanine dehydrogenase, EC 1.4.1.1
   L-Alanine + H2O + Nicotinamide adenine dinucleotide -> H+ + Nicotinamide adenine dinucleotide - reduced + Ammonium + Pyruvate  (cytosol)
   Genes: k141_292_19

9. Aminopeptidase
   Ala-Gln + H2O <-> L-Alanine + L-Glutamine  (cytosol)
   Genes: k141_44_19

10. Aminopeptidase
   Ala L asp L + H2O <-> L-Alanine + L-Aspartate  (cytosol)
   Genes: k141_44_19

11. Aminopeptidase
   H2O + H+ + Met L ala L C8H16N2O3S <-> L-Alanine + L-Methionine  (cytosol)
   Genes: k141_44_19

12. Aminopeptidase
   Ala-L-Thr-L + H2O <-> L-Alanine + L-Threonine  (cytosol)
   Genes: k141_44_19

13. Aminopeptidase
   L-alanylglycine + H2O <-> L-Alanine + Glycine  (cytosol)
   Genes: k141_44_19

14. Aminopeptidase
   Ala-Leu + H2O <-> L-Alanine + L-Leucine  (cytosol)
   Genes: k141_44_19

15. Aminopeptidase
   Ala-His + H2O <-> L-Alanine + L-Histidine  (cytosol)
   Genes: k141_44_19

16. Gly-Leu aminopeptidase
   Gly-Leu + H2O <-> Glycine + L-Leucine + H+  (cytosol)
   Genes: k141_44_19

17. Aminopeptidase
   Gly asn L + H2O <-> L-Asparagine + Glycine  (cytosol)
   Genes: k141_44_19

18. Aminopeptidase
   Gly asp L + H2O <-> L-Aspartate + Glycine  (cytosol)
   Genes: k141_44_19

19. Argininosuccinate synthase, reversible
   L-Aspartate + ATP + L-Citrulline -> AMP + N(omega)-(L-Arginino)succinate + Diphosphate + H+  (cytosol)
   Genes: k141_443_410

20. L-Aspartate 2-oxoglutarate aminotransferase
   L-Arogenate + Oxaloacetate <-> L-Aspartate + Prephenate + H+  (cytosol)
   Genes: k141_450_101

21. Aminopeptidase
   Gly-Gln + H2O <-> L-Glutamine + Glycine  (cytosol)
   Genes: k141_44_19

22. Carbamoyl-phosphate synthase (glutamine-hydrolysing)
   2 ATP + L-Glutamine + H2O + Bicarbonate -> 2 ADP + Carbamoyl phosphate + L-Glutamate + 2 H+ + Phosphate  (cytosol)
   Genes: k141_84_7 and k141_90_7

23. Ornithine carbamoyltransferase
   Carbamoyl phosphate + Ornithine <-> L-Citrulline + H+ + Phosphate  (cytosol)
   Genes: k141_189_34 or k141_281_95

24. Aminopeptidase
   Gly glu L + H2O <-> L-Glutamate + Glycine  (cytosol)
   Genes: k141_44_19

25. Aminopeptidase
   Gly-Met + H2O <-> Glycine + L-Methionine  (cytosol)
   Genes: k141_44_19

26. Gly-Cys aminopeptidase
   Gly-Cys + H2O <-> L-Cysteine + Glycine + H+  (cytosol)
   Genes: k141_44_19

27. Gly-Phe aminopeptidase
   Gly-Phe + H2O <-> Glycine + L-Phenylalanine + H+  (cytosol)
   Genes: k141_44_19

28. Gly-Try aminopeptidase
   Gly-Tyr + H2O <-> Glycine + L-Tyrosine + H+  (cytosol)
   Genes: k141_44_19

29. Threonine phosphotransferase
   O-Phospho-L-serine + L-Threonine -> L-Serine + L-Threonine O-3-phosphate  (cytosol)
   Genes: k141_223_52

30. Aminopeptidase
   Gly pro L C7H12N2O3 + H2O -> Glycine + H+ + L-Proline  (cytosol)
   Genes: k141_44_19

31. Proline oxidase (L-proline, NADP), EC 1.5.1.2
   Nicotinamide adenine dinucleotide phosphate + L-Proline -> 1-Pyrroline-5-carboxylate + 2 H+ + Nicotinamide adenine dinucleotide phosphate - reduced  (cytosol)
   Genes: k141_446_2

32. Aminopeptidase
   H2O + Proline-histidine-glutamine tripeptide -> L-Glutamate + L-Histidine + L-Proline  (cytosol)
   Genes: k141_44_19

33. Aminopeptidase
   H2O + Lysine-glutamine-glycine tripeptide -> L-Glutamate + Glycine + L-Lysine  (cytosol)
   Genes: k141_44_19

34. Aminopeptidase
   Glycine-glycine-glutamine tripeptide + H2O -> L-Glutamine + 2 Glycine  (cytosol)
   Genes: k141_44_19

35. Aminopeptidase
   H2O + Serine-glutamine-glycine tripeptide -> L-Glutamate + Glycine + L-Serine  (cytosol)
   Genes: k141_44_19

36. Aspartate-semialdehyde dehydrogenase
   4-Phospho-L-aspartate + Nicotinamide adenine dinucleotide phosphate - reduced + H+ <-> L-Aspartate 4-semialdehyde + Nicotinamide adenine dinucleotide phosphate + Phosphate  (cytosol)
   Genes: k141_443_286

37. Carboxyspermidine dehydrogenase, EC 1.5.1.43
   L-Aspartate 4-semialdehyde + H+ + Nicotinamide adenine dinucleotide phosphate - reduced + Putrescine -> Carboxyspermidine + H2O + Nicotinamide adenine dinucleotide phosphate  (cytosol)
   Genes: k141_243_73

38. Carboxynorspermidine decarboxylase, EC 4.1.1.96
   Carboxyspermidine + H+ -> CO2 + Spermidine  (cytosol)
   Genes: k141_450_266

39. Cystathionine gamma-lyase
   O-Acetyl-L-serine + L-Homocysteine -> Acetate + L-Cystathionine + H+  (cytosol)
   Genes: k141_234_12

40. 3-deoxy-D-arabino-heptulosonate 7-phosphate synthetase
   D-Erythrose 4-phosphate + H2O + Phosphoenolpyruvate -> 2-Dehydro-3-deoxy-D-arabino-heptonate 7-phosphate + Phosphate  (cytosol)
   Genes: k141_225_96

41. 3-dehydroquinate synthase
   2-Dehydro-3-deoxy-D-arabino-heptonate 7-phosphate -> 3-Dehydroquinate + Phosphate  (cytosol)
   Genes: k141_31_186

42. Homocitrate synthase
   Acetyl-CoA + 2-Oxoglutarate + H2O + 2 H+ -> Coenzyme A + 2 Hydroxybutane 1 2 4 tricarboxylate C7H7O7  (cytosol)
   Genes: k141_211_2 or k141_211_5

43. LL-diaminopimelate aminotransferase, EC 2.6.1.83
   LL-2,6-Diaminoheptanedioate + 2-Oxoglutarate -> L-Glutamate + H2O + H+ + 2,3,4,5-Tetrahydrodipicolinate  (cytosol)
   Genes: k141_450_101

44. L-Histidinol NAD oxidoreductase
   L-Histidinol + Nicotinamide adenine dinucleotide -> H+ + L-Histidinal + Nicotinamide adenine dinucleotide - reduced  (cytosol)
   Genes: k141_478_25

45. L-Histidinal NAD oxidoreductase
   H2O + L-Histidinal + Nicotinamide adenine dinucleotide -> 2 H+ + L-Histidine + Nicotinamide adenine dinucleotide - reduced  (cytosol)
   Genes: k141_478_25

46. 5-methyltetrahydropteroyltriglutamate methyltransferase
   S-Adenosyl-L-homocysteine + H+ + 5 Methyltetrahydropteroyltri L glutamate C25H36N8O12 <-> S-Adenosyl-L-methionine + Tetrahydropteroyltri L glutamate C24H34N8O12  (cytosol)
   Genes: k141_103_20

47. Phosphoribosyl-ATP pyrophosphatase
   H2O + 1-(5-Phosphoribosyl)-ATP -> Diphosphate + 1-(5-Phosphoribosyl)-AMP + H+  (cytosol)
   Genes: k141_226_21

48. 2 oxobutanoyl coa phosphotransacetylation
   2-Methylbutanoyl-CoA + Phosphate -> 2 methylbutanoyl p + Coenzyme A  (cytosol)
   Genes: k141_443_313

49. 2 methylbutanoyl p acyl kinase
   2 methylbutanoyl p + ADP -> 2 methyl butanoic acid + ATP  (cytosol)
   Genes: k141_453_70

50. Isovaleryl coa phosphotransacetylation
   Isovaleryl-CoA + Phosphate -> Coenzyme A + Isovaleryl phosphate  (cytosol)
   Genes: k141_443_313

51. Isovaleryl p acyl kinase
   ADP + Isovaleryl phosphate -> 3 methylbutanoic acid + ATP  (cytosol)
   Genes: k141_453_70

52. Isobutyryl phosphotransacetylase
   Isobutyryl-CoA + Phosphate -> Coenzyme A + Isobutyryl phosphate  (cytosol)
   Genes: k141_443_313

53. Isobutyryl p acyl kinase
   ADP + Isobutyryl phosphate -> 2 methylpropanoic acid + ATP  (cytosol)
   Genes: k141_453_70

54. 2 methylpropanoic acid transport H symport
   2 methylpropanoic acid [cytosol] + H+ [cytosol] <-> 2 methylpropanoic acid [extracellular space] + H+ [extracellular space]

55. PUTA3, EC 1.2.1.88, 1.5.1.12
   L-Glutamate 5-semialdehyde + H2O + Nicotinamide adenine dinucleotide -> L-Glutamate + 2 H+ + Nicotinamide adenine dinucleotide - reduced  (cytosol)
   Genes: k141_433_8 or k141_446_2

56. Shikimate kinase
   ATP + Shikimate -> ADP + Shikimate 5-phosphate + H+  (cytosol)
   Genes: k141_443_53

57. 3-phosphoshikimate 1-carboxyvinyltransferase
   Phosphoenolpyruvate + Shikimate 5-phosphate <-> 5-O-(1-Carboxyvinyl)-3-phosphoshikimate + Phosphate  (cytosol)
   Genes: k141_467_146

58. Chorismate synthase
   5-O-(1-Carboxyvinyl)-3-phosphoshikimate -> Chorismate + Phosphate  (cytosol)
   Genes: k141_504_146

59. Phosphoserine:homoserine phosphotransferase
   L-Homoserine + O-Phospho-L-serine -> O-Phospho-L-homoserine + L-Serine  (cytosol)
   Genes: k141_223_52

Subsystem: Amino Acid Metabolism